One subsystem of L_rhamnosus_GG (BioSystemsUM/lab_models), a genome-scale metabolic model of an organism or community that the file does not name: 6 reactions and 4 genes.
The model file names no subsystems; reactions are grouped by the subsystem or pathway that their identifiers have in BiGG, VMH, KEGG or MetaCyc, so a group may be only a fragment of its pathway.

reaction | equation | compartment | EC | gene rule | PMID
Acetolactate synthase | H+ + 2 Pyruvate => (S)-2-Acetolactate + CO2 | cytoplasm | 2.2.1.6 | LG01899 [LGG_01899] | -
Valine transaminase | 2-Oxoglutarate + L-Valine <=> 3-Methyl-2-oxobutanoate + L-Glutamate | cytoplasm | 2.6.1.42, 2.6.1.6 | LG02028 [LGG_02028] | -
Leucine transaminase | 2-Oxoglutarate + L-Leucine <=> 4-Methyl-2-oxopentanoate + L-Glutamate | cytoplasm | 2.6.1.42, 2.6.1.6, 2.6.1.67 | LG02028 [LGG_02028] | -
Isoleucine transaminase | 2-Oxoglutarate + L-Isoleucine <=> (S)-3-Methyl-2-oxopentanoate + L-Glutamate | cytoplasm | 2.6.1.42 | LG02028 [LGG_02028] | -
3-hydroxyisobutyrate dehydrogenase, mitochondrial | 3-Hydroxy-2-methylpropanoate + Nicotinamide adenine dinucleotide => 2-Methyl-3-oxopropanoate + H+ + Nicotinamide adenine dinucleotide - reduced | cytoplasm | 1.1.1.31 | LG00288 [LGG_00288] | -
Methylmalonate semialdehyde dehydrogenase | 2-Methyl-3-oxopropanoate + Coenzyme A + Nicotinamide adenine dinucleotide => CO2 + Nicotinamide adenine dinucleotide - reduced + Propanoyl-CoA | cytoplasm | 1.2.1.27 | LG00262 [LGG_00262] | -

Subsystem: Valine, leucine, and isoleucine metabolism